One subsystem of AGORA2 Amazonia massiliensis MS4, a genome-scale metabolic model of Amazonia massiliensis MS4, version 2.01: 10 reactions and 7 genes.

- ATP + Nicotinamide adenine dinucleotide => ADP + proton + Nicotinamide adenine dinucleotide phosphate in the cytosol. NAD Kinase (EC 2.7.1.23), encoded by Amazonia_massiliensis_MS4.RAST.CDS.1984.
- dTTP + Nicotinamide adenine dinucleotide => dTDP + proton + Nicotinamide adenine dinucleotide phosphate in the cytosol. NAD kinase (dTTP) (EC 2.7.1.23), encoded by Amazonia_massiliensis_MS4.RAST.CDS.1984.
- 2 proton + 5-Phospho-alpha-D-ribose 1-diphosphate + quinolinate(2-) => Carbon dioxide + Nicotinate D-ribonucleotide + Diphosphate in the cytosol. Nicotinate-Nucleotide Diphosphorylase (Carboxylating) (EC 2.4.2.19), encoded by Amazonia_massiliensis_MS4.RAST.CDS.2916.
- ATP + proton + Nicotinate D-ribonucleotide => Deamino-NAD+ + Diphosphate in the cytosol. Nicotinate-Nucleotide Adenylyltransferase (EC 2.7.7.1, 2.7.7.18), encoded by Amazonia_massiliensis_MS4.RAST.CDS.2183.
- ATP + Deamino-NAD+ + Ammonium => AMP + proton + Nicotinamide adenine dinucleotide + Diphosphate in the cytosol. NAD synthase (nh3) (EC 6.3.1.5, 6.3.5.1), encoded by Amazonia_massiliensis_MS4.RAST.CDS.72.
- ATP + Deamino-NAD+ + L-glutamine + Water => AMP + L-glutamate + proton + Nicotinamide adenine dinucleotide + Diphosphate in the cytosol. NAD Synthase (Glutamine-Hydrolysing) (EC 6.3.5.1), encoded by Amazonia_massiliensis_MS4.RAST.CDS.72.
- 5,6-Dimethylbenzimidazole + Nicotinate D-ribonucleotide => N1-(5-Phospho-alpha-D-ribosyl)-5,6-dimethylbenzimidazole + proton + Nicotinate in the cytosol. Nicotinate-nucleotide dimethylbenzimidazole phosphoribosyltransferase (EC 2.4.2.21), encoded by Amazonia_massiliensis_MS4.RAST.CDS.601.
- proton + Nicotinate + 5-Phospho-alpha-D-ribose 1-diphosphate => Nicotinate D-ribonucleotide + Diphosphate in the cytosol. NAPRTase (EC 2.4.2.11), encoded by Amazonia_massiliensis_MS4.RAST.CDS.3402.
- proton + Nicotinate + alpha-D-Ribose 1-phosphate <=> Nicotinate D-ribonucleoside + hydrogenphosphate in the cytosol. nucleotide phosphatase (EC 2.4.2.1), encoded by Amazonia_massiliensis_MS4.RAST.CDS.2318.
- hydrogenphosphate + N-Ribosylnicotinamide <=> proton + Nicotinamide + alpha-D-Ribose 1-phosphate in the cytosol. Purine-Nucleoside Phosphorylase (EC 2.4.2.-, 2.4.2.1), encoded by Amazonia_massiliensis_MS4.RAST.CDS.2318.

Genes: Amazonia_massiliensis_MS4.RAST.CDS.1984, Amazonia_massiliensis_MS4.RAST.CDS.72, Amazonia_massiliensis_MS4.RAST.CDS.3402, Amazonia_massiliensis_MS4.RAST.CDS.2183, Amazonia_massiliensis_MS4.RAST.CDS.601, Amazonia_massiliensis_MS4.RAST.CDS.2916, Amazonia_massiliensis_MS4.RAST.CDS.2318

Subsystem: NAD metabolism